A KEGG organism pathway
Organism: Yersinia enterocolitica subsp. enterocolitica 8081 (serotype 0:8) (Prokaryotes > Bacteria > Enterobacteria > Yersinia)
Projected from a reference pathway through KEGG orthologs, so not all of it need apply to this organism.

## Reaction sequence 1 (genes listed for only part of it)
(1) Palmitoyl-CoA => trans-Hexadec-2-enoyl-CoA. Palmitoyl-CoA + FAD <=> trans-Hexadec-2-enoyl-CoA + FADH2 (R01279, EC 1.3.99.-). Catalysed by acyl-CoA dehydrogenase: yafH (YE3224).
(2) trans-Hexadec-2-enoyl-CoA <=> (S)-3-Hydroxyhexadecanoyl-CoA. (S)-3-Hydroxyhexadecanoyl-CoA <=> trans-Hexadec-2-enoyl-CoA + H2O (R04738, EC 4.2.1.17). Catalysed by 3-hydroxyacyl-CoA dehydrogenase / enoyl-CoA hydratase / 3-hydroxybutyryl-CoA epimerase: faoA (YE1277); 3-hydroxyacyl-CoA dehydrogenase / enoyl-CoA hydratase / 3-hydroxybutyryl-CoA epimerase / enoyl-CoA isomerase: fadB (YE0268).
(3) (S)-3-Hydroxyhexadecanoyl-CoA <=> 3-Oxopalmitoyl-CoA. (S)-3-Hydroxyhexadecanoyl-CoA + NAD+ <=> 3-Oxopalmitoyl-CoA + NADH + H+ (R04737, EC 1.1.1.35). Catalysed by 3-hydroxyacyl-CoA dehydrogenase / enoyl-CoA hydratase / 3-hydroxybutyryl-CoA epimerase: faoA; 3-hydroxyacyl-CoA dehydrogenase / enoyl-CoA hydratase / 3-hydroxybutyryl-CoA epimerase / enoyl-CoA isomerase: fadB.
(4) 3-Oxopalmitoyl-CoA <=> Tetradecanoyl-CoA + Acetyl-CoA. Tetradecanoyl-CoA + Acetyl-CoA <=> CoA + 3-Oxopalmitoyl-CoA (R03991, EC 2.3.1.16). Catalysed by acetyl-CoA acyltransferase: fadA (YE0267), YE1276.
(5) Tetradecanoyl-CoA => trans-Tetradec-2-enoyl-CoA. Tetradecanoyl-CoA + FAD <=> trans-Tetradec-2-enoyl-CoA + FADH2 (R03990, EC 1.3.99.-). Catalysed by acyl-CoA dehydrogenase: yafH.
(6) trans-Tetradec-2-enoyl-CoA <=> (S)-3-Hydroxytetradecanoyl-CoA. (S)-3-Hydroxytetradecanoyl-CoA <=> trans-Tetradec-2-enoyl-CoA + H2O (R04740, EC 4.2.1.17). Catalysed by 3-hydroxyacyl-CoA dehydrogenase / enoyl-CoA hydratase / 3-hydroxybutyryl-CoA epimerase: faoA; 3-hydroxyacyl-CoA dehydrogenase / enoyl-CoA hydratase / 3-hydroxybutyryl-CoA epimerase / enoyl-CoA isomerase: fadB.
(7) (S)-3-Hydroxytetradecanoyl-CoA <=> 3-Oxotetradecanoyl-CoA. (S)-3-Hydroxytetradecanoyl-CoA + NAD+ <=> 3-Oxotetradecanoyl-CoA + NADH (R04739, EC 1.1.1.35). Catalysed by 3-hydroxyacyl-CoA dehydrogenase / enoyl-CoA hydratase / 3-hydroxybutyryl-CoA epimerase: faoA; 3-hydroxyacyl-CoA dehydrogenase / enoyl-CoA hydratase / 3-hydroxybutyryl-CoA epimerase / enoyl-CoA isomerase: fadB.
(8) 3-Oxotetradecanoyl-CoA <=> Lauroyl-CoA + Acetyl-CoA. Lauroyl-CoA + Acetyl-CoA <=> CoA + 3-Oxotetradecanoyl-CoA (R03858, EC 2.3.1.16). Catalysed by acetyl-CoA acyltransferase: fadA, YE1276.
(9) Lauroyl-CoA => 2-trans-Dodecenoyl-CoA. Lauroyl-CoA + FAD <=> 2-trans-Dodecenoyl-CoA + FADH2 (R03857, EC 1.3.99.-). Catalysed by acyl-CoA dehydrogenase: yafH.
(10) 2-trans-Dodecenoyl-CoA <=> (S)-3-Hydroxydodecanoyl-CoA. (S)-3-Hydroxydodecanoyl-CoA <=> 2-trans-Dodecenoyl-CoA + H2O (R04170, EC 4.2.1.17). Catalysed by 3-hydroxyacyl-CoA dehydrogenase / enoyl-CoA hydratase / 3-hydroxybutyryl-CoA epimerase: faoA; 3-hydroxyacyl-CoA dehydrogenase / enoyl-CoA hydratase / 3-hydroxybutyryl-CoA epimerase / enoyl-CoA isomerase: fadB.
(11) (S)-3-Hydroxydodecanoyl-CoA <=> 3-Oxododecanoyl-CoA. (S)-3-Hydroxydodecanoyl-CoA + NAD+ <=> 3-Oxododecanoyl-CoA + NADH + H+ (R04741, EC 1.1.1.35). Catalysed by 3-hydroxyacyl-CoA dehydrogenase / enoyl-CoA hydratase / 3-hydroxybutyryl-CoA epimerase: faoA; 3-hydroxyacyl-CoA dehydrogenase / enoyl-CoA hydratase / 3-hydroxybutyryl-CoA epimerase / enoyl-CoA isomerase: fadB.
(12) 3-Oxododecanoyl-CoA <=> Decanoyl-CoA + Acetyl-CoA. Decanoyl-CoA + Acetyl-CoA <=> CoA + 3-Oxododecanoyl-CoA (R04742, EC 2.3.1.16). Catalysed by acetyl-CoA acyltransferase: fadA, YE1276.
(13) Decanoyl-CoA => trans-Dec-2-enoyl-CoA. Decanoyl-CoA + FAD <=> trans-Dec-2-enoyl-CoA + FADH2 (R04754, EC 1.3.99.-). Catalysed by acyl-CoA dehydrogenase: yafH.
(14) trans-Dec-2-enoyl-CoA <=> (S)-Hydroxydecanoyl-CoA. (S)-Hydroxydecanoyl-CoA <=> trans-Dec-2-enoyl-CoA + H2O (R04744, EC 4.2.1.17). Catalysed by 3-hydroxyacyl-CoA dehydrogenase / enoyl-CoA hydratase / 3-hydroxybutyryl-CoA epimerase: faoA; 3-hydroxyacyl-CoA dehydrogenase / enoyl-CoA hydratase / 3-hydroxybutyryl-CoA epimerase / enoyl-CoA isomerase: fadB.
(15) (S)-Hydroxydecanoyl-CoA <=> 3-Oxodecanoyl-CoA. Reaction R04743. No gene is listed for this step.
(16) 3-Oxodecanoyl-CoA <=> Octanoyl-CoA + Acetyl-CoA. Octanoyl-CoA + Acetyl-CoA <=> CoA + 3-Oxodecanoyl-CoA (R03778, EC 2.3.1.16). Catalysed by acetyl-CoA acyltransferase: fadA, YE1276.
(17) Octanoyl-CoA => trans-Oct-2-enoyl-CoA. Octanoyl-CoA + FAD <=> trans-Oct-2-enoyl-CoA + FADH2 (R03777, EC 1.3.99.-). Catalysed by acyl-CoA dehydrogenase: yafH.
(18) trans-Oct-2-enoyl-CoA <=> (S)-3-Hydroxyoctanoyl-CoA. (S)-3-Hydroxyoctanoyl-CoA <=> trans-Oct-2-enoyl-CoA + H2O (R04746, EC 4.2.1.17). Catalysed by 3-hydroxyacyl-CoA dehydrogenase / enoyl-CoA hydratase / 3-hydroxybutyryl-CoA epimerase: faoA; 3-hydroxyacyl-CoA dehydrogenase / enoyl-CoA hydratase / 3-hydroxybutyryl-CoA epimerase / enoyl-CoA isomerase: fadB.
(19) (S)-3-Hydroxyoctanoyl-CoA <=> 3-Oxooctanoyl-CoA. (S)-3-Hydroxyoctanoyl-CoA + NAD+ <=> 3-Oxooctanoyl-CoA + NADH + H+ (R04745, EC 1.1.1.35). Catalysed by 3-hydroxyacyl-CoA dehydrogenase / enoyl-CoA hydratase / 3-hydroxybutyryl-CoA epimerase: faoA; 3-hydroxyacyl-CoA dehydrogenase / enoyl-CoA hydratase / 3-hydroxybutyryl-CoA epimerase / enoyl-CoA isomerase: fadB.
(20) 3-Oxooctanoyl-CoA <=> Hexanoyl-CoA + Acetyl-CoA. Hexanoyl-CoA + Acetyl-CoA <=> CoA + 3-Oxooctanoyl-CoA (R04747, EC 2.3.1.16). Catalysed by acetyl-CoA acyltransferase: fadA, YE1276.
(21) Hexanoyl-CoA => trans-Hex-2-enoyl-CoA. Hexanoyl-CoA + FAD <=> trans-Hex-2-enoyl-CoA + FADH2 (R04751, EC 1.3.99.-). Catalysed by acyl-CoA dehydrogenase: yafH.
(22) trans-Hex-2-enoyl-CoA <=> (S)-Hydroxyhexanoyl-CoA. (S)-Hydroxyhexanoyl-CoA <=> trans-Hex-2-enoyl-CoA + H2O (R04749, EC 4.2.1.17). Catalysed by 3-hydroxyacyl-CoA dehydrogenase / enoyl-CoA hydratase / 3-hydroxybutyryl-CoA epimerase: faoA; 3-hydroxyacyl-CoA dehydrogenase / enoyl-CoA hydratase / 3-hydroxybutyryl-CoA epimerase / enoyl-CoA isomerase: fadB.
(23) (S)-Hydroxyhexanoyl-CoA <=> 3-Oxohexanoyl-CoA. (S)-Hydroxyhexanoyl-CoA + NAD+ <=> 3-Oxohexanoyl-CoA + NADH + H+ (R04748, EC 1.1.1.35). Catalysed by 3-hydroxyacyl-CoA dehydrogenase / enoyl-CoA hydratase / 3-hydroxybutyryl-CoA epimerase: faoA; 3-hydroxyacyl-CoA dehydrogenase / enoyl-CoA hydratase / 3-hydroxybutyryl-CoA epimerase / enoyl-CoA isomerase: fadB.
(24) 3-Oxohexanoyl-CoA <=> Butanoyl-CoA + Acetyl-CoA. Acetyl-CoA + Butanoyl-CoA <=> CoA + 3-Oxohexanoyl-CoA (R01177, EC 2.3.1.16). Catalysed by acetyl-CoA acyltransferase: fadA, YE1276.
(25) Butanoyl-CoA => Crotonoyl-CoA. Butanoyl-CoA + FAD <=> FADH2 + Crotonoyl-CoA (R01175, EC 1.3.99.-). Catalysed by acyl-CoA dehydrogenase: yafH.
(26) Crotonoyl-CoA <=> (S)-3-Hydroxybutanoyl-CoA. (S)-3-Hydroxybutanoyl-CoA <=> Crotonoyl-CoA + H2O (R03026, EC 4.2.1.17). Catalysed by 3-hydroxyacyl-CoA dehydrogenase / enoyl-CoA hydratase / 3-hydroxybutyryl-CoA epimerase: faoA; 3-hydroxyacyl-CoA dehydrogenase / enoyl-CoA hydratase / 3-hydroxybutyryl-CoA epimerase / enoyl-CoA isomerase: fadB.
(27) (S)-3-Hydroxybutanoyl-CoA <=> Acetoacetyl-CoA. (S)-3-Hydroxybutanoyl-CoA + NAD+ <=> Acetoacetyl-CoA + NADH + H+ (R01975, EC 1.1.1.35). Catalysed by 3-hydroxyacyl-CoA dehydrogenase / enoyl-CoA hydratase / 3-hydroxybutyryl-CoA epimerase: faoA; 3-hydroxyacyl-CoA dehydrogenase / enoyl-CoA hydratase / 3-hydroxybutyryl-CoA epimerase / enoyl-CoA isomerase: fadB.
(28) Acetoacetyl-CoA <=> Acetyl-CoA. 2 Acetyl-CoA <=> CoA + Acetoacetyl-CoA (R00238, EC 2.3.1.16). Catalysed by acetyl-CoA acyltransferase: fadA, YE1276.

## Further reactions
  Hexadecanoic acid <=> Palmitoyl-CoA. ATP + Hexadecanoic acid + CoA <=> AMP + Palmitoyl-CoA + Diphosphate (R01280, EC 6.2.1.3). Catalysed by long-chain-fatty-acid---CoA ligase: YE0656, fadD (YE2375).
  (S)-3-Hydroxybutanoyl-CoA <=> (R)-3-Hydroxybutanoyl-CoA (R03276, EC 5.1.2.3). Catalysed by 3-hydroxyacyl-CoA dehydrogenase / enoyl-CoA hydratase / 3-hydroxybutyryl-CoA epimerase: faoA; 3-hydroxyacyl-CoA dehydrogenase / enoyl-CoA hydratase / 3-hydroxybutyryl-CoA epimerase / enoyl-CoA isomerase: fadB.
  Acyl-carrier protein + Long-chain fatty acid <=> Long-chain acyl-[acyl-carrier protein]. ATP + Long-chain fatty acid + Acyl-carrier protein <=> AMP + Diphosphate + Long-chain acyl-[acyl-carrier protein] (R01406, EC 6.2.1.20). Catalysed by acyl-[acyl-carrier-protein]-phospholipid O-acyltransferase / long-chain-fatty-acid--[acyl-carrier-protein] ligase: aas (YE3327).
  cis,cis-3,6-Dodecadienoyl-CoA <=> trans,cis-Lauro-2,6-dienoyl-CoA (R04756, EC 5.3.3.8). Catalysed by 3-hydroxyacyl-CoA dehydrogenase / enoyl-CoA hydratase / 3-hydroxybutyryl-CoA epimerase / enoyl-CoA isomerase: fadB.
  Primary alcohol <=> Aldehyde. Primary alcohol + NAD+ <=> Aldehyde + NADH + H+ (R00623, EC 1.1.1.1). Catalysed by S-(hydroxymethyl)glutathione dehydrogenase / alcohol dehydrogenase: YE2821; acetaldehyde dehydrogenase / alcohol dehydrogenase: adhE (YE2238).

The pathway described above: Fatty acid degradation - Yersinia enterocolitica subsp. enterocolitica 8081 (serotype 0:8)
KEGG pathway yen00071
Class: Metabolism > Lipid metabolism

## Modules complete in this genome
  beta-Oxidation, acyl-CoA synthesis (M00086)
  beta-Oxidation (M00087)
